One subsystem of Lactobacillus paracasei subsp. paracasei Lpp14 (Tjmoutinho/Lactobacillus), a genome-scale metabolic model of Lacticaseibacillus paracasei subsp. paracasei Lpp14: 3 reactions and 4 genes.
The model file names no subsystems; reactions are grouped by the subsystem or pathway that their identifiers have in BiGG, VMH, KEGG or MetaCyc, so a group may be only a fragment of its pathway.

- NAD + trans-3-Chloro-2-propene-1-ol <=> NADH + H+ + 3-Chloroallyl aldehyde in the cytosol. trans-3-Chloro-2-propene-1-ol:NAD+ oxidoreductase (EC 1.1.1.1), encoded by 1256204_._3_._peg_._2197 or 1256204_._3_._peg_._627 or 1256204_._3_._peg_._668.
- NAD + cis-3-Chloro-2-propene-1-ol <=> NADH + H+ + cis-3-Chloroallyl aldehyde in the cytosol. cis-3-Chloro-2-propene-1-ol:NAD+ oxidoreductase (EC 1.1.1.1), encoded by 1256204_._3_._peg_._2197 or 1256204_._3_._peg_._627 or 1256204_._3_._peg_._668.
- H2O + Dichloromethane <=> Formaldehyde + 2 H+ + 2 Cl- in the cytosol. dichloromethane chloride-lyase (adding H2O; chloride-hydrolysing; formaldehyde-forming) (EC 4.5.1.3), encoded by 1256204_._3_._peg_._1103.

Subsystem: Chloroalkane and chloroalkene degradation